Glycolysis / Gluconeogenesis - Pandoraea pnomenusa DSM 16536
KEGG pathway ppnm00010
Organism: Pandoraea pnomenusa DSM 16536 (Prokaryotes > Bacteria > Betaproteobacteria > Pandoraea)
Derived from the reference map by orthology, which does not show that the pathway is active here.
Class: Metabolism > Carbohydrate metabolism

Glycolysis is the process of converting glucose into pyruvate and generating small amounts of ATP (energy) and NADH (reducing power). It is a central pathway that produces important precursor metabolites: six-carbon compounds of glucose-6P and fructose-6P and three-carbon compounds of glycerone-P, glyceraldehyde-3P, glycerate-3P, phosphoenolpyruvate, and pyruvate. Acetyl-CoA, another important precursor metabolite, is produced by oxidative decarboxylation of pyruvate. When the enzyme genes of this pathway are examined in completely sequenced genomes, the reaction steps of three-carbon compounds from glycerone-P to pyruvate form a conserved core module, which is found in almost all organisms and which sometimes contains operon structures in bacterial genomes. Gluconeogenesis is a synthesis pathway of glucose from noncarbohydrate precursors. It is essentially a reversal of glycolysis with minor variations of alternative paths.

Gluconeogenesis, oxaloacetate => fructose-6P (module M00003, complete in this genome)
1. Oxaloacetate => Phosphoenolpyruvate. GTP + Oxaloacetate <=> GDP + Phosphoenolpyruvate + CO2 (R00431, EC 4.1.1.32). Catalysed by phosphoenolpyruvate carboxykinase (GTP): LV28_15005. Alternatively: ITP + Oxaloacetate <=> IDP + Phosphoenolpyruvate + CO2 (R00726, EC 4.1.1.32). Catalysed by phosphoenolpyruvate carboxykinase (GTP): LV28_15005.
2. Phosphoenolpyruvate <=> 2-Phospho-D-glycerate. 2-Phospho-D-glycerate <=> Phosphoenolpyruvate + H2O (R00658, EC 4.2.1.11). Catalysed by enolase 1/2/3: eno (LV28_23525).
3. 2-Phospho-D-glycerate <=> 3-Phospho-D-glycerate (R01518, EC 5.4.2.11). Catalysed by 2,3-bisphosphoglycerate-dependent phosphoglycerate mutase: gpmA (LV28_16775); 2,3-bisphosphoglycerate-dependent phosphoglycerate mutase: LV28_18480.
4. 3-Phospho-D-glycerate <=> 3-Phospho-D-glyceroyl phosphate. ATP + 3-Phospho-D-glycerate <=> ADP + 3-Phospho-D-glyceroyl phosphate (R01512, EC 2.7.2.3). Catalysed by phosphoglycerate kinase: LV28_07685.
5. 3-Phospho-D-glyceroyl phosphate <=> D-Glyceraldehyde 3-phosphate. D-Glyceraldehyde 3-phosphate + Orthophosphate + NAD+ <=> 3-Phospho-D-glyceroyl phosphate + NADH + H+ (R01061, EC 1.2.1.12). Catalysed by glyceraldehyde 3-phosphate dehydrogenase (phosphorylating): gapA (LV28_11060).
6. D-Glyceraldehyde 3-phosphate <=> Glycerone phosphate (R01015, EC 5.3.1.1). Catalysed by triosephosphate isomerase (TIM): LV28_23645.
7. Glycerone phosphate + D-Glyceraldehyde 3-phosphate <=> D-Fructose 1,6-bisphosphate. D-Fructose 1,6-bisphosphate <=> Glycerone phosphate + D-Glyceraldehyde 3-phosphate (R01068, EC 4.1.2.13). Catalysed by fructose-bisphosphate aldolase, class II: LV28_07675.
8. D-Fructose 1,6-bisphosphate => D-Fructose 6-phosphate. D-Fructose 1,6-bisphosphate + H2O <=> D-Fructose 6-phosphate + Orthophosphate (R00762, EC 3.1.3.11). Catalysed by fructose-1,6-bisphosphatase I: LV28_06630.

Pyruvate oxidation, pyruvate => acetyl-CoA (module M00307, complete in this genome)
1. Pyruvate + Thiamin diphosphate => 2-(alpha-Hydroxyethyl)thiamine diphosphate. Pyruvate + Thiamin diphosphate <=> 2-(alpha-Hydroxyethyl)thiamine diphosphate + CO2 (R00014, EC 1.2.4.1). Catalysed by pyruvate dehydrogenase E1 component: aceE (LV28_10350), aceE (LV28_24410).
2. 2-(alpha-Hydroxyethyl)thiamine diphosphate + Enzyme N6-(lipoyl)lysine <=> [Dihydrolipoyllysine-residue acetyltransferase] S-acetyldihydrolipoyllysine + Thiamin diphosphate (R03270, EC 1.2.4.1). Catalysed by pyruvate dehydrogenase E1 component: aceE.
3. [Dihydrolipoyllysine-residue acetyltransferase] S-acetyldihydrolipoyllysine <=> Acetyl-CoA + Enzyme N6-(dihydrolipoyl)lysine. Acetyl-CoA + Enzyme N6-(dihydrolipoyl)lysine <=> CoA + [Dihydrolipoyllysine-residue acetyltransferase] S-acetyldihydrolipoyllysine (R02569, EC 2.3.1.12). Catalysed by pyruvate dehydrogenase E2 component (dihydrolipoyllysine-residue acetyltransferase): LV28_24415.
Alternative to steps 1-3: Pyruvate => Acetyl-CoA. Pyruvate + CoA + NAD+ <=> Acetyl-CoA + CO2 + NADH + H+ (R00209, EC 1.2.1.104). Catalysed by pyruvate dehydrogenase E1 component: aceE; dihydrolipoyl dehydrogenase: LV28_04075, LV28_24425; pyruvate dehydrogenase E2 component (dihydrolipoyllysine-residue acetyltransferase): LV28_24415.
4. Enzyme N6-(dihydrolipoyl)lysine <=> Enzyme N6-(lipoyl)lysine. Enzyme N6-(dihydrolipoyl)lysine + NAD+ <=> Enzyme N6-(lipoyl)lysine + NADH + H+ (R07618, EC 1.8.1.4). Catalysed by dihydrolipoyl dehydrogenase: LV28_04075, LV28_24425.

Glycolysis (Embden-Meyerhof pathway), glucose => pyruvate (module M00001, partly present)
1. alpha-D-Glucose => alpha-D-Glucose 6-phosphate. ATP + alpha-D-Glucose <=> ADP + alpha-D-Glucose 6-phosphate (R01786, EC 2.7.1.2). Catalysed by glucokinase: LV28_20410.
2. alpha-D-Glucose 6-phosphate <=> D-Fructose 6-phosphate (R13199, EC 5.3.1.9). Catalysed by glucose-6-phosphate isomerase: LV28_03465.
3. D-Fructose 6-phosphate => D-Fructose 1,6-bisphosphate. Reaction R00756 or R05805. No gene is listed for this step.
4. D-Fructose 1,6-bisphosphate <=> Glycerone phosphate + D-Glyceraldehyde 3-phosphate. Reaction R01068 (LV28_07675), as in step 7 of module M00003.
5. Glycerone phosphate <=> D-Glyceraldehyde 3-phosphate. Reaction R01015 (LV28_23645), as in step 6 of module M00003.
6. D-Glyceraldehyde 3-phosphate <=> 3-Phospho-D-glyceroyl phosphate. Reaction R01061 (gapA), as in step 5 of module M00003.
7. 3-Phospho-D-glyceroyl phosphate <=> 3-Phospho-D-glycerate. Reaction R01512 (LV28_07685), as in step 4 of module M00003.
8. 3-Phospho-D-glycerate <=> 2-Phospho-D-glycerate. Reaction R01518 (gpmA, LV28_18480), as in step 3 of module M00003.
9. 2-Phospho-D-glycerate <=> Phosphoenolpyruvate. Reaction R00658 (eno), as in step 2 of module M00003.
10. Phosphoenolpyruvate => Pyruvate. ATP + Pyruvate <=> ADP + Phosphoenolpyruvate (R00200, EC 2.7.1.40). Catalysed by pyruvate kinase: LV28_07680.

Further reactions
alpha-D-Glucose <=> beta-D-Glucose (R01602, EC 5.1.3.3). Catalysed by aldose 1-epimerase: LV28_11245.
beta-D-Glucose => beta-D-Glucose 6-phosphate. ATP + beta-D-Glucose <=> ADP + beta-D-Glucose 6-phosphate (R01600, EC 2.7.1.2). Catalysed by glucokinase: LV28_20410.
alpha-D-Glucose 6-phosphate <=> beta-D-Glucose 6-phosphate (R02739, EC 5.3.1.9). Catalysed by glucose-6-phosphate isomerase: LV28_03465.
alpha-D-Glucose 6-phosphate <=> beta-D-Fructose 6-phosphate (R02740, EC 5.3.1.9). Catalysed by glucose-6-phosphate isomerase: LV28_03465.
Pyruvate <=> Phosphoenolpyruvate. ATP + Pyruvate + H2O <=> AMP + Phosphoenolpyruvate + Orthophosphate (R00199, EC 2.7.9.2). Catalysed by pyruvate, water dikinase: LV28_01060.
Acetate => Acetyl-CoA. ATP + Acetate + CoA <=> AMP + Diphosphate + Acetyl-CoA (R00235, EC 6.2.1.1). Catalysed by acetyl-CoA synthetase: LV28_04145, LV28_04860, LV28_21985.
Acetaldehyde <=> Acetate. Acetaldehyde + NAD+ + H2O <=> Acetate + NADH + H+ (R00710, EC 1.2.1.3). Catalysed by aldehyde dehydrogenase (NAD+): LV28_01250, LV28_06785, LV28_21190.
Acetaldehyde <=> Acetate. Acetaldehyde + NADP+ + H2O <=> Acetate + NADPH + H+ (R00711, EC 1.2.1.-). Catalysed by aldehyde dehydrogenase: LV28_11965.
(S)-Lactate <=> Pyruvate. (S)-Lactate + NAD+ <=> Pyruvate + NADH + H+ (R00703, EC 1.1.1.27). Catalysed by L-lactate dehydrogenase: LV28_01410.
Ethanol <=> Acetaldehyde. Ethanol + NAD+ <=> Acetaldehyde + NADH + H+ (R00754, EC 1.1.1.1). Catalysed by S-(hydroxymethyl)glutathione dehydrogenase / alcohol dehydrogenase: LV28_10220; alcohol dehydrogenase, propanol-preferring: LV28_02220; alcohol dehydrogenase: LV28_11970.
D-Glucose 1-phosphate <=> alpha-D-Glucose 6-phosphate (R00959, EC 5.4.2.2). Catalysed by phosphomannomutase / phosphoglucomutase: LV28_10515.
Ethanol => Acetaldehyde. Ethanol + Ubiquinone <=> Acetaldehyde + Ubiquinol (R09479, EC 1.1.5.5). Catalysed by alcohol dehydrogenase (quinone), cytochrome c subunit: LV28_22785.

Other genes on the map
LV28_18855: acetyl-coenzyme

Modules complete in this genome
Glycolysis, core module involving three-carbon compounds (M00002)
Gluconeogenesis, oxaloacetate => fructose-6P (M00003)
Pyruvate oxidation, pyruvate => acetyl-CoA (M00307)
